Metabolic pathways - Microcystis ichthyoblabe (part 3 of 4)
KEGG pathway micd01100
Organism: Microcystis ichthyoblabe (Prokaryotes > Bacteria > Cyanobacteriota > Microcystis)
Derived from the reference map by orthology, which does not show that the pathway is active here.
Only part of this genome's gene assignments is listed here.

Further reactions
7,8-Dihydroneopterin <=> 6-(Hydroxymethyl)-7,8-dihydropterin. 7,8-Dihydroneopterin <=> Glycolaldehyde + 6-(Hydroxymethyl)-7,8-dihydropterin (R03504, EC 4.1.2.25). Catalysed by 7,8-dihydroneopterin aldolase/epimerase/oxygenase: folB (ACQY1Y_03565).
6-(Hydroxymethyl)-7,8-dihydropterin <=> 6-Hydroxymethyl-7,8-dihydropterin diphosphate. ATP + 6-(Hydroxymethyl)-7,8-dihydropterin <=> AMP + 6-Hydroxymethyl-7,8-dihydropterin diphosphate (R03503, EC 2.7.6.3). Catalysed by 2-amino-4-hydroxy-6-hydroxymethyldihydropteridine diphosphokinase: folK (ACQY1Y_17615).
6-(Hydroxymethyl)-7,8-dihydropterin <=> Dihydropteroate. 6-(Hydroxymethyl)-7,8-dihydropterin + 4-Aminobenzoate <=> Dihydropteroate + H2O (R03066, EC 2.5.1.15). Catalysed by dihydropteroate synthase: folP (ACQY1Y_09160).
6-Hydroxymethyl-7,8-dihydropterin diphosphate <=> Dihydropteroate. 6-Hydroxymethyl-7,8-dihydropterin diphosphate + 4-Aminobenzoate <=> Diphosphate + Dihydropteroate (R03067, EC 2.5.1.15). Catalysed by dihydropteroate synthase: folP.
S-Methyl-5-thio-D-ribose 1-phosphate <=> S-Methyl-5-thio-D-ribulose 1-phosphate (R04420, EC 5.3.1.23). Catalysed by methylthioribose-1-phosphate isomerase: mtnA (ACQY1Y_09235).
S-Methyl-5-thio-D-ribulose 1-phosphate <=> 2,3-Diketo-5-methylthiopentyl-1-phosphate. S-Methyl-5-thio-D-ribulose 1-phosphate <=> 2,3-Diketo-5-methylthiopentyl-1-phosphate + H2O (R07392, EC 4.2.1.109). Catalysed by methylthioribulose-1-phosphate dehydratase: mtnB (ACQY1Y_22880).
2,3-Diketo-5-methylthiopentyl-1-phosphate <=> 2-Hydroxy-3-keto-5-methylthiopentenyl-1-phosphate (R07393, EC 5.3.2.5). Catalysed by 2,3-diketo-5-methylthiopentyl-1-phosphate enolase: ACQY1Y_04410.
Uroporphyrinogen III <=> Precorrin 2. 2 S-Adenosyl-L-methionine + Uroporphyrinogen III <=> 2 S-Adenosyl-L-homocysteine + Precorrin 2 (R03194, EC 2.1.1.107). Catalysed by uroporphyrin-III C-methyltransferase: cobA (ACQY1Y_15660); uroporphyrinogen III methyltransferase / synthase: cobA.
Cobalt-sirohydrochlorin <=> Cobalt-factor III. Cobalt-sirohydrochlorin + S-Adenosyl-L-methionine <=> Cobalt-factor III + S-Adenosyl-L-homocysteine (R05808, EC 2.1.1.151). Catalysed by precorrin-2/cobalt-factor-2 C20-methyltransferase: cobI (ACQY1Y_03980).
Cobalt-factor III <=> Cobalt-precorrin 4. S-Adenosyl-L-methionine + Cobalt-factor III + Reduced acceptor <=> S-Adenosyl-L-homocysteine + Cobalt-precorrin 4 + Acceptor (R11580, EC 2.1.1.272). Catalysed by cobalt-precorrin 5A hydrolase / cobalt-factor III methyltransferase / precorrin-3B C17-methyltransferase: cobJ (ACQY1Y_07970).
Cobalt-precorrin 4 <=> Cobalt-precorrin 5A. Cobalt-precorrin 4 + S-Adenosyl-L-methionine <=> Cobalt-precorrin 5A + S-Adenosyl-L-homocysteine (R05810, EC 2.1.1.271). Catalysed by precorrin-4/cobalt-precorrin-4 C11-methyltransferase: cobM (ACQY1Y_08720).
Cobalt-precorrin 5A <=> Cobalt-precorrin 5B. Cobalt-precorrin 5A + H2O <=> Cobalt-precorrin 5B + Acetaldehyde (R07772, EC 3.7.1.12). Catalysed by cobalt-precorrin 5A hydrolase / cobalt-factor III methyltransferase / precorrin-3B C17-methyltransferase: cobJ.
Cobalt-precorrin 5B <=> Cobalt-precorrin 6. Cobalt-precorrin 5B + S-Adenosyl-L-methionine <=> Cobalt-precorrin 6 + S-Adenosyl-L-homocysteine (R07773, EC 2.1.1.195). Catalysed by cobalt-precorrin-5B (C1)-methyltransferase: cbiD (ACQY1Y_18100).
Cobalt-dihydro-precorrin 6 <=> Cobalt-precorrin 7. Cobalt-dihydro-precorrin 6 + S-Adenosyl-L-methionine <=> Cobalt-precorrin 7 + S-Adenosyl-L-homocysteine + CO2 (R07774, EC 2.1.1.196). Catalysed by precorrin-6B C5,15-methyltransferase / cobalt-precorrin-6B C5,C15-methyltransferase: cbiE (ACQY1Y_03945).
Cobalt-precorrin 7 <=> Cobalt-precorrin 8. Cobalt-precorrin 7 + S-Adenosyl-L-methionine <=> Cobalt-precorrin 8 + S-Adenosyl-L-homocysteine (R07775, EC 2.1.1.289). Catalysed by precorrin-6B C5,15-methyltransferase / cobalt-precorrin-6B C5,C15-methyltransferase: cbiE.
2,3-Dimethyl-5-phytylquinol <=> gamma-Tocopherol (R07502, EC 5.5.1.24). Catalysed by tocopherol cyclase: ACQY1Y_05340.
2-Methyl-6-phytylquinol <=> delta-Tocopherol (R07503, EC 5.5.1.24). Catalysed by tocopherol cyclase: ACQY1Y_05340.
6-Geranylgeranyl-2,3-dimethylbenzene-1,4-diol <=> gamma-Tocotrienol. gamma-Tocotrienol <=> 6-Geranylgeranyl-2,3-dimethylbenzene-1,4-diol (R10624, EC 5.5.1.24). Catalysed by tocopherol cyclase: ACQY1Y_05340.
6-Geranylgeranyl-2-methylbenzene-1,4-diol <=> delta-Tocotrienol. delta-Tocotrienol <=> 6-Geranylgeranyl-2-methylbenzene-1,4-diol (R10623, EC 5.5.1.24). Catalysed by tocopherol cyclase: ACQY1Y_05340.
15-cis-Phytoene <=> 15,9'-dicis-Phytofluene. 15-cis-Phytoene + Plastoquinone <=> 15,9'-dicis-Phytofluene + Plastoquinol (R09653, EC 1.3.5.5). Catalysed by 15-cis-phytoene desaturase: pds (ACQY1Y_04350).
15,9'-dicis-Phytofluene <=> 9,15,9'-tricis-zeta-Carotene. 15,9'-dicis-Phytofluene + Plastoquinone <=> 9,15,9'-tricis-zeta-Carotene + Plastoquinol (R09654, EC 1.3.5.5). Catalysed by 15-cis-phytoene desaturase: pds.
9,9'-dicis-zeta-Carotene <=> 7,9,9'-tricis-Neurosporene. 9,9'-dicis-zeta-Carotene + Quinone <=> 7,9,9'-tricis-Neurosporene + Hydroquinone (R09656, EC 1.3.5.6). Catalysed by zeta-carotene desaturase: zds (ACQY1Y_23605).
7,9,9'-tricis-Neurosporene <=> 7,9,7',9'-tetracis-Lycopene. 7,9,9'-tricis-Neurosporene + Quinone <=> 7,9,7',9'-tetracis-Lycopene + Hydroquinone (R09658, EC 1.3.5.6). Catalysed by zeta-carotene desaturase: zds.
all-trans-Phytofluene <=> all-trans-zeta-Carotene. all-trans-Phytofluene + Acceptor <=> all-trans-zeta-Carotene + Reduced acceptor (R04787, EC 1.3.5.5). Catalysed by 15-cis-phytoene desaturase: pds.
all-trans-zeta-Carotene <=> all-trans-Neurosporene. all-trans-zeta-Carotene + Reduced acceptor + Oxygen <=> all-trans-Neurosporene + 2 H2O + Acceptor (R04798, EC 1.3.5.6). Catalysed by zeta-carotene desaturase: zds.
all-trans-Neurosporene <=> Lycopene. all-trans-Neurosporene + Reduced acceptor + Oxygen <=> Lycopene + Acceptor + 2 H2O (R04800, EC 1.3.5.6). Catalysed by zeta-carotene desaturase: zds.
alpha-D-Glucose <=> alpha-D-Glucose 6-phosphate. ATP + alpha-D-Glucose <=> ADP + alpha-D-Glucose 6-phosphate (R01786, EC 2.7.1.2). Catalysed by glucokinase: glk (ACQY1Y_15995).
Dolichyl phosphate D-mannose + [Protein]-L-serine <=> (Man)1 (Ser/Thr)1. Dolichyl phosphate D-mannose + [Protein]-L-serine <=> Dolichyl phosphate + G13027 (R07620, EC 2.4.1.109). Catalysed by dolichyl-phosphate-mannose-protein mannosyltransferase: ACQY1Y_14055.
Isochorismate <=> 2-Succinyl-5-enolpyruvyl-6-hydroxy-3-cyclohexene-1-carboxylate. Isochorismate + 2-Oxoglutarate <=> 2-Succinyl-5-enolpyruvyl-6-hydroxy-3-cyclohexene-1-carboxylate + CO2 (R08165, EC 2.2.1.9). Catalysed by 2-succinyl-5-enolpyruvyl-6-hydroxy-3-cyclohexene-1-carboxylate synthase: menD (ACQY1Y_07750).
2-Succinylbenzoyl-CoA <=> 1,4-Dihydroxy-2-naphthoyl-CoA. 2-Succinylbenzoyl-CoA <=> 1,4-Dihydroxy-2-naphthoyl-CoA + H2O (R07263, EC 4.1.3.36). Catalysed by naphthoate synthase: menB (ACQY1Y_13420).
2-Carboxy-1,4-naphthoquinone + Phytyl diphosphate <=> 2-Phytyl-1,4-naphthoquinone. Phytyl diphosphate + 2-Carboxy-1,4-naphthoquinone <=> 2-Phytyl-1,4-naphthoquinone + Diphosphate + CO2 (R12255, EC 2.5.1.130). Catalysed by 2-carboxy-1,4-naphthoquinone phytyltransferase: menA (ACQY1Y_19410).
Demethylphylloquinol <=> Phylloquinol. Demethylphylloquinol + S-Adenosyl-L-methionine <=> Phylloquinol + S-Adenosyl-L-homocysteine (R04994, EC 2.1.1.329). Catalysed by demethylphylloquinol methyltransferase: ubiE (ACQY1Y_02820).
Precorrin 2 <=> Precorrin 3A. S-Adenosyl-L-methionine + Precorrin 2 <=> S-Adenosyl-L-homocysteine + Precorrin 3A + H+ (R03948, EC 2.1.1.130). Catalysed by precorrin-2/cobalt-factor-2 C20-methyltransferase: cobI.
Precorrin 3B <=> Precorrin 4. S-Adenosyl-L-methionine + Precorrin 3B <=> S-Adenosyl-L-homocysteine + Precorrin 4 (R05180, EC 2.1.1.131). Catalysed by cobalt-precorrin 5A hydrolase / cobalt-factor III methyltransferase / precorrin-3B C17-methyltransferase: cobJ.
Precorrin 4 <=> Precorrin 5. S-Adenosyl-L-methionine + Precorrin 4 <=> S-Adenosyl-L-homocysteine + Precorrin 5 (R05181, EC 2.1.1.133). Catalysed by precorrin-4/cobalt-precorrin-4 C11-methyltransferase: cobM.
Precorrin 6Y <=> Precorrin 8X. 2 S-Adenosyl-L-methionine + Precorrin 6Y <=> 2 S-Adenosyl-L-homocysteine + Precorrin 8X + CO2 (R05149, EC 2.1.1.132). Catalysed by precorrin-6B C5,15-methyltransferase / cobalt-precorrin-6B C5,C15-methyltransferase: cbiE.
UDP-N-acetyl-alpha-D-glucosamine <=> UDP-3-O-(3-hydroxytetradecanoyl)-N-acetylglucosamine. (3R)-3-Hydroxytetradecanoyl-[acyl-carrier protein] + UDP-N-acetyl-alpha-D-glucosamine <=> Acyl-carrier protein + UDP-3-O-(3-hydroxytetradecanoyl)-N-acetylglucosamine (R04567, EC 2.3.1.129). Catalysed by UDP-N-acetylglucosamine acyltransferase: lpxA (ACQY1Y_06925).
UDP-3-O-(3-hydroxytetradecanoyl)-N-acetylglucosamine <=> UDP-3-O-(3-hydroxytetradecanoyl)-D-glucosamine. UDP-3-O-(3-hydroxytetradecanoyl)-N-acetylglucosamine + H2O <=> UDP-3-O-(3-hydroxytetradecanoyl)-D-glucosamine + Acetate (R04587, EC 3.5.1.108). Catalysed by UDP-3-O-[3-hydroxymyristoyl] N-acetylglucosamine deacetylase: lpxC (ACQY1Y_22790).
UDP-2,3-bis(3-hydroxytetradecanoyl)glucosamine + Lipid X <=> Lipid A disaccharide. UDP-2,3-bis(3-hydroxytetradecanoyl)glucosamine + Lipid X <=> UDP + Lipid A disaccharide (R04606, EC 2.4.1.182). Catalysed by lipid-A-disaccharide synthase: lpxB (ACQY1Y_06920).
2-Phosphoglycolate <=> Glycolate. 2-Phosphoglycolate + H2O <=> Glycolate + Orthophosphate (R01334, EC 3.1.3.18). Catalysed by phosphoglycolate phosphatase: ACQY1Y_05645.
Glycolate + Oxygen <=> Glyoxylate + Hydrogen peroxide (R00475, EC 1.1.3.15). Catalysed by glycolate dehydrogenase FAD-linked subunit: glcD (ACQY1Y_01735).
Malonyl-[acp] methyl ester <=> 3-Ketoglutaryl-[acp] methyl ester. Malonyl-[acp] methyl ester + Malonyl-[acyl-carrier protein] <=> 3-Ketoglutaryl-[acp] methyl ester + CO2 + Acyl-carrier protein (R10115, EC 2.3.1.179). Catalysed by 3-oxoacyl-[acyl-carrier-protein] synthase II: fabF.
Enoylglutaryl-[acp] methyl ester <=> Glutaryl-[acp] methyl ester. Enoylglutaryl-[acp] methyl ester + NADPH + H+ <=> Glutaryl-[acp] methyl ester + NADP+ (R10118, EC 1.3.1.10). Catalysed by enoyl-[acyl-carrier protein] reductase I: fabI.
Glutaryl-[acp] methyl ester <=> 3-Ketopimeloyl-[acp] methyl ester. Glutaryl-[acp] methyl ester + Malonyl-[acyl-carrier protein] <=> 3-Ketopimeloyl-[acp] methyl ester + CO2 + Acyl-carrier protein (R10119, EC 2.3.1.179). Catalysed by 3-oxoacyl-[acyl-carrier-protein] synthase II: fabF.
Enoylpimeloyl-[acp] methyl ester <=> Pimeloyl-[acyl-carrier protein] methyl ester. Enoylpimeloyl-[acp] methyl ester + NADPH + H+ <=> Pimeloyl-[acyl-carrier protein] methyl ester + NADP+ (R10122, EC 1.3.1.10). Catalysed by enoyl-[acyl-carrier protein] reductase I: fabI.
Uridine <=> alpha-D-Ribose 1-phosphate. Uridine + Orthophosphate <=> Uracil + alpha-D-Ribose 1-phosphate (R01876, EC 2.4.2.3). Catalysed by uridine phosphorylase: ACQY1Y_18295.
GTP <=> 2,5-Diamino-6-(5-phospho-D-ribosylamino)pyrimidin-4(3H)-one. GTP + 4 H2O <=> Formate + 2,5-Diamino-6-(5-phospho-D-ribosylamino)pyrimidin-4(3H)-one + 2 Orthophosphate (R00425, EC 3.5.4.25). Catalysed by 3,4-dihydroxy 2-butanone 4-phosphate synthase / GTP cyclohydrolase II: ribBA (ACQY1Y_02325).
2,5-Diamino-6-(5-phospho-D-ribosylamino)pyrimidin-4(3H)-one <=> 5-Amino-6-(5'-phosphoribosylamino)uracil. 2,5-Diamino-6-(5-phospho-D-ribosylamino)pyrimidin-4(3H)-one + H2O <=> 5-Amino-6-(5'-phosphoribosylamino)uracil + Ammonia (R03459, EC 3.5.4.26). Catalysed by diaminohydroxyphosphoribosylaminopyrimidine deaminase / 5-amino-6-(5-phosphoribosylamino)uracil reductase: ribD (ACQY1Y_05195).
5-Amino-6-(5'-phosphoribosylamino)uracil <=> 5-Amino-6-(5'-phospho-D-ribitylamino)uracil. 5-Amino-6-(5'-phospho-D-ribitylamino)uracil + NADP+ <=> 5-Amino-6-(5'-phosphoribosylamino)uracil + NADPH + H+ (R03458, EC 1.1.1.193). Catalysed by diaminohydroxyphosphoribosylaminopyrimidine deaminase / 5-amino-6-(5-phosphoribosylamino)uracil reductase: ribD.
D-Ribulose 5-phosphate <=> L-3,4-Dihydroxybutan-2-one 4-phosphate. D-Ribulose 5-phosphate <=> L-3,4-Dihydroxybutan-2-one 4-phosphate + Formate (R07281, EC 4.1.99.12). Catalysed by 3,4-dihydroxy 2-butanone 4-phosphate synthase / GTP cyclohydrolase II: ribBA.
5-Amino-6-(1-D-ribitylamino)uracil + L-3,4-Dihydroxybutan-2-one 4-phosphate <=> 6,7-Dimethyl-8-(D-ribityl)lumazine. 5-Amino-6-(1-D-ribitylamino)uracil + L-3,4-Dihydroxybutan-2-one 4-phosphate <=> 6,7-Dimethyl-8-(D-ribityl)lumazine + 2 H2O + Orthophosphate (R04457, EC 2.5.1.78). Catalysed by 6,7-dimethyl-8-ribityllumazine synthase: ribH (ACQY1Y_13370).
1-Deoxy-D-xylulose 5-phosphate + Iminoglycine + Thiocarboxy-[sulfur-carrier protein] <=> 2-[(2R,5Z)-2-Carboxy-4-methylthiazol-5(2H)-ylidene]ethyl phosphate. 1-Deoxy-D-xylulose 5-phosphate + Iminoglycine + Thiocarboxy-[sulfur-carrier protein] <=> 2-[(2R,5Z)-2-Carboxy-4-methylthiazol-5(2H)-ylidene]ethyl phosphate + Sulfur-carrier protein + 2 H2O (R10247, EC 2.8.1.10). Catalysed by thiazole synthase: thiO (ACQY1Y_04220).
Aminoimidazole ribotide <=> 4-Amino-2-methyl-5-(phosphooxymethyl)pyrimidine. Aminoimidazole ribotide + S-Adenosyl-L-methionine <=> 4-Amino-2-methyl-5-(phosphooxymethyl)pyrimidine + 5'-Deoxyadenosine + L-Methionine + Formate + CO (R03472, EC 4.1.99.17). Catalysed by phosphomethylpyrimidine synthase: thiC (ACQY1Y_01125).
Thiamin monophosphate <=> Thiamin diphosphate. ATP + Thiamin monophosphate <=> ADP + Thiamin diphosphate (R00617, EC 2.7.4.16). Catalysed by thiamine-monophosphate kinase: thiL (ACQY1Y_08000).
4-Hydroxybenzoate + all-trans-Polyprenyl diphosphate <=> 4-Hydroxy-3-polyprenylbenzoate. all-trans-Polyprenyl diphosphate + 4-Hydroxybenzoate <=> 4-Hydroxy-3-polyprenylbenzoate + Diphosphate (R05000, EC 2.5.1.39). Catalysed by 4-hydroxybenzoate polyprenyltransferase: ACQY1Y_20830.
L-Homoserine <=> O-Succinyl-L-homoserine. Succinyl-CoA + L-Homoserine <=> CoA + O-Succinyl-L-homoserine (R01777, EC 2.3.1.46). Catalysed by homoserine O-acetyltransferase/O-succinyltransferase: metX (ACQY1Y_09765).
L-Homoserine <=> O-Phospho-L-homoserine. ATP + L-Homoserine <=> ADP + O-Phospho-L-homoserine (R01771, EC 2.7.1.39). Catalysed by homoserine kinase: thrB (ACQY1Y_12380).
L-Homocysteine <=> L-Methionine. 5-Methyltetrahydrofolate + L-Homocysteine <=> Tetrahydrofolate + L-Methionine (R00946, EC 2.1.1.13). Catalysed by 5-methyltetrahydrofolate--homocysteine methyltransferase: metH (ACQY1Y_02300).
Quinolinate <=> Nicotinate D-ribonucleotide. Nicotinate D-ribonucleotide + Diphosphate + CO2 <=> Quinolinate + 5-Phospho-alpha-D-ribose 1-diphosphate (R03348, EC 2.4.2.19). Catalysed by nicotinate-nucleotide pyrophosphorylase (carboxylating): nadC (ACQY1Y_05890).
(Z)-But-2-ene-1,2,3-tricarboxylate <=> (2S,3R)-3-Hydroxybutane-1,2,3-tricarboxylate. (2S,3R)-3-Hydroxybutane-1,2,3-tricarboxylate <=> (Z)-But-2-ene-1,2,3-tricarboxylate + H2O (R04425, EC 4.2.1.99). Catalysed by aconitate hydratase 2 / 2-methylisocitrate dehydratase: acnB.
N-Acetyl-L-glutamate <=> N-Acetyl-L-glutamate 5-phosphate. ATP + N-Acetyl-L-glutamate <=> ADP + N-Acetyl-L-glutamate 5-phosphate (R02649, EC 2.7.2.8). Catalysed by acetylglutamate kinase: argB (ACQY1Y_02355).
N-Acetyl-L-glutamate 5-phosphate <=> N-Acetyl-L-glutamate 5-semialdehyde. N-Acetyl-L-glutamate 5-semialdehyde + Orthophosphate + NADP+ <=> N-Acetyl-L-glutamate 5-phosphate + NADPH + H+ (R03443, EC 1.2.1.38). Catalysed by N-acetyl-gamma-glutamyl-phosphate reductase: argC (ACQY1Y_13495).
Indoleglycerol phosphate <=> Indole. Indoleglycerol phosphate <=> Indole + D-Glyceraldehyde 3-phosphate (R02340, EC 4.2.1.20). Catalysed by tryptophan synthase alpha chain: trpA.
3-Methyl-2-oxobutanoic acid <=> 2-Dehydropantoate. 5,10-Methylenetetrahydrofolate + 3-Methyl-2-oxobutanoic acid + H2O <=> Tetrahydrofolate + 2-Dehydropantoate (R01226, EC 2.1.2.11). Catalysed by 3-methyl-2-oxobutanoate hydroxymethyltransferase: panB (ACQY1Y_13655).
Pantetheine 4'-phosphate <=> Dephospho-CoA. ATP + Pantetheine 4'-phosphate <=> Diphosphate + Dephospho-CoA (R03035, EC 2.7.7.3). Catalysed by pantetheine-phosphate adenylyltransferase: coaD (ACQY1Y_09175).
Acetyl phosphate <=> Acetyl-CoA. Acetyl-CoA + Orthophosphate <=> CoA + Acetyl phosphate (R00230, EC 2.3.1.8). Catalysed by phosphate acetyltransferase: pta (ACQY1Y_15420).
Acetate <=> Acetyl-CoA. ATP + Acetate + CoA <=> AMP + Diphosphate + Acetyl-CoA (R00235, EC 6.2.1.1). Catalysed by acetyl-CoA synthetase: acs (ACQY1Y_07275).
Pyridoxine phosphate <=> Pyridoxal phosphate. Pyridoxine phosphate + Oxygen <=> Hydrogen peroxide + Pyridoxal phosphate (R00278, EC 1.4.3.5). Catalysed by pyridoxamine 5'-phosphate oxidase: pdxH (ACQY1Y_09360).
IMP <=> Inosine. IMP + H2O <=> Inosine + Orthophosphate (R01126, EC 3.1.3.5). Catalysed by 5'/3'-nucleotidase: surE (ACQY1Y_23735).
AMP <=> Adenosine. AMP + H2O <=> Adenosine + Orthophosphate (R00183, EC 3.1.3.5). Catalysed by 5'/3'-nucleotidase: surE.
N-Carbamoyl-L-aspartate <=> (S)-Dihydroorotate. (S)-Dihydroorotate + H2O <=> N-Carbamoyl-L-aspartate (R01993, EC 3.5.2.3). Catalysed by dihydroorotase: pyrC (ACQY1Y_14030).
Orotate + 5-Phospho-alpha-D-ribose 1-diphosphate <=> Orotidine 5'-phosphate. Orotidine 5'-phosphate + Diphosphate <=> Orotate + 5-Phospho-alpha-D-ribose 1-diphosphate (R01870, EC 2.4.2.10). Catalysed by orotate phosphoribosyltransferase: pyrE (ACQY1Y_10870).
Orotidine 5'-phosphate <=> UMP. Orotidine 5'-phosphate <=> UMP + CO2 (R00965, EC 4.1.1.23). Catalysed by orotidine-5'-phosphate decarboxylase: pyrF (ACQY1Y_11655).
5-Amino-6-(1-D-ribitylamino)uracil <=> 5-Amino-5-(4-hydroxybenzyl)-6-(D-ribitylimino)-5,6-dihydrouracil. 5-Amino-6-(1-D-ribitylamino)uracil + L-Tyrosine + S-Adenosyl-L-methionine <=> 5-Amino-5-(4-hydroxybenzyl)-6-(D-ribitylimino)-5,6-dihydrouracil + Iminoglycine + L-Methionine + 5'-Deoxyadenosine (R12161, EC 2.5.1.147). Catalysed by 5-amino-6-(D-ribitylamino)uracil---L-tyrosine 4-hydroxyphenyl transferase: cofH (ACQY1Y_12230).
7,8-Diaminononanoate <=> Dethiobiotin. ATP + 7,8-Diaminononanoate + CO2 <=> ADP + Orthophosphate + Dethiobiotin (R03182, EC 6.3.3.3). Catalysed by dethiobiotin synthetase: bioD.
D-Glucose 1-phosphate <=> ADP-glucose. ATP + D-Glucose 1-phosphate <=> Diphosphate + ADP-glucose (R00948, EC 2.7.7.27). Catalysed by glucose-1-phosphate adenylyltransferase: ACQY1Y_10340.
ADP-glucose <=> Amylose. ADP-glucose + Amylose <=> ADP + Amylose (R02421, EC 2.4.1.21). Catalysed by starch synthase: glgA (ACQY1Y_00380), glgA (ACQY1Y_07490).
L-Threonine <=> 2-Oxobutanoate. L-Threonine <=> 2-Oxobutanoate + Ammonia (R00996, EC 4.3.1.19). Catalysed by threonine dehydratase: ilvA (ACQY1Y_03105).
L-Serine <=> O-Acetyl-L-serine. L-Serine + Acetyl-CoA <=> O-Acetyl-L-serine + CoA (R00586, EC 2.3.1.30). Catalysed by serine O-acetyltransferase: epsC (ACQY1Y_02100), cysE (ACQY1Y_03025).
dTMP <=> dTDP. ATP + dTMP <=> ADP + dTDP (R02094, EC 2.7.4.9). Catalysed by dTMP kinase: tmk (ACQY1Y_08275).
dTDP <=> dTTP. ATP + dTDP <=> ADP + dTTP (R02093, EC 2.7.4.6). Catalysed by nucleoside-diphosphate kinase: ndk.
(2R)-3-Sulfolactate <=> 3-Sulfopyruvate. (2R)-3-Sulfolactate + NAD+ <=> 3-Sulfopyruvate + NADH + H+ (R07136, EC 1.1.1.37). Catalysed by malate dehydrogenase: mdh.
Sedoheptulose 7-phosphate <=> D-glycero-beta-D-manno-Heptose 7-phosphate (R05645, EC 5.3.1.28). Catalysed by D-sedoheptulose 7-phosphate isomerase: ACQY1Y_06140.
L-Tyrosine <=> 3-(4-Hydroxyphenyl)pyruvate. L-Tyrosine + 2-Oxoglutarate <=> 3-(4-Hydroxyphenyl)pyruvate + L-Glutamate (R00734, EC 2.6.1.9). Catalysed by histidinol-phosphate aminotransferase: hisC.
Iminoaspartate <=> Quinolinate. Quinolinate + 2 H2O + Orthophosphate <=> Iminoaspartate + Glycerone phosphate (R04292, EC 2.5.1.72). Catalysed by quinolinate synthase: nadA (ACQY1Y_12400).
L-Aspartate <=> beta-Alanine. L-Aspartate <=> beta-Alanine + CO2 (R00489, EC 4.1.1.11). Catalysed by aspartate 1-decarboxylase: panD (ACQY1Y_22255).
O-Phospho-L-homoserine <=> L-Threonine. O-Phospho-L-homoserine + H2O <=> L-Threonine + Orthophosphate (R01466, EC 4.2.3.1). Catalysed by threonine synthase: thrC (ACQY1Y_03160), thrC (ACQY1Y_05540).
GTP <=> (8S)-3',8-Cyclo-7,8-dihydroguanosine 5'-triphosphate. GTP + S-Adenosyl-L-methionine + Reduced acceptor <=> (8S)-3',8-Cyclo-7,8-dihydroguanosine 5'-triphosphate + 5'-Deoxyadenosine + L-Methionine + Acceptor (R09394, EC 4.1.99.22). Catalysed by GTP 3',8-cyclase: moaA (ACQY1Y_01480).
(8S)-3',8-Cyclo-7,8-dihydroguanosine 5'-triphosphate <=> Precursor Z. (8S)-3',8-Cyclo-7,8-dihydroguanosine 5'-triphosphate + H2O <=> Precursor Z + Diphosphate (R11372, EC 4.6.1.17). Catalysed by cyclic pyranopterin monophosphate synthase: moaC (ACQY1Y_16300).
L-Serine <=> Pyruvate. L-Serine <=> Pyruvate + Ammonia (R00220, EC 4.3.1.19). Catalysed by threonine dehydratase: ilvA.
dTDP-glucose <=> dTDP-4-oxo-6-deoxy-D-glucose. dTDP-glucose <=> dTDP-4-oxo-6-deoxy-D-glucose + H2O (R06513, EC 4.2.1.46). Catalysed by dTDP-glucose 4,6-dehydratase: rfbB (ACQY1Y_02080).
(R)-2-Methylmalate <=> 2-Methylmaleate. (R)-2-Methylmalate <=> 2-Methylmaleate + H2O (R03896, EC 4.2.1.35). Catalysed by 3-isopropylmalate/(R)-2-methylmalate dehydratase large subunit: leuC; 3-isopropylmalate/(R)-2-methylmalate dehydratase small subunit: leuD.
2-Methylmaleate <=> D-erythro-3-Methylmalate. 2-Methylmaleate + H2O <=> D-erythro-3-Methylmalate (R03898, EC 4.2.1.35). Catalysed by 3-isopropylmalate/(R)-2-methylmalate dehydratase large subunit: leuC; 3-isopropylmalate/(R)-2-methylmalate dehydratase small subunit: leuD.
UDP-alpha-D-galactose <=> UDP-glucose. UDP-glucose <=> UDP-alpha-D-galactose (R00291, EC 5.1.3.2). Catalysed by UDP-glucose 4-epimerase: galE (ACQY1Y_09470).
(S)-1-Pyrroline-5-carboxylate <=> L-Proline. L-Proline + NAD+ <=> (S)-1-Pyrroline-5-carboxylate + NADH + H+ (R01248, EC 1.5.1.2). Catalysed by pyrroline-5-carboxylate reductase: proC.
GMP <=> Guanosine. GMP + H2O <=> Guanosine + Orthophosphate (R01227, EC 3.1.3.5). Catalysed by 5'/3'-nucleotidase: surE.
Sedoheptulose 7-phosphate <=> D-glycero-alpha-D-manno-Heptose 7-phosphate (R09769, EC 5.3.1.28). Catalysed by D-sedoheptulose 7-phosphate isomerase: ACQY1Y_06140.
L-Arogenate <=> L-Phenylalanine. L-Arogenate <=> L-Phenylalanine + H2O + CO2 (R00691, EC 4.2.1.51). Catalysed by prephenate dehydratase: pheA.
gamma-L-Glutamyl-L-cysteine <=> Glutathione. ATP + gamma-L-Glutamyl-L-cysteine + Glycine <=> ADP + Orthophosphate + Glutathione (R00497, EC 6.3.2.3). Catalysed by glutathione synthase: gshB (ACQY1Y_14740).
Starch <=> D-Glucose 1-phosphate. Starch + Orthophosphate <=> Amylose + D-Glucose 1-phosphate (R02111, EC 2.4.1.1). Catalysed by 4-alpha-glucanotransferase: malQ (ACQY1Y_17090).
UDP-N-acetyl-alpha-D-glucosamine <=> UDP-N-acetyl-D-mannosamine (R00420, EC 5.1.3.14). Catalysed by UDP-N-acetylglucosamine 2-epimerase (non-hydrolysing): wecB (ACQY1Y_22525).
Ubiquinone + NADH + H+ => Ubiquinol + NAD+. Ubiquinone + NADH + H+ + 4 H+ <=> Ubiquinol + NAD+ + 4 H+ (R11945, EC 7.1.1.2). Catalysed by NAD(P)H-quinone oxidoreductase subunit 1: nuoH (ACQY1Y_10865); NAD(P)H-quinone oxidoreductase subunit 3: ndhC (ACQY1Y_23370); NAD(P)H-quinone oxidoreductase subunit 4L: nuoK (ACQY1Y_10820), nuoK (ACQY1Y_10850), nuoK (ACQY1Y_20380); NAD(P)H-quinone oxidoreductase subunit 5: ACQY1Y_04960; NAD(P)H-quinone oxidoreductase subunit K: ndhK (ACQY1Y_23365); NAD(P)H-quinone oxidoreductase subunit L: ndhL (ACQY1Y_12675).
Plastoquinone + H2O => Plastoquinol + Oxygen. 2 H2O + 2 Plastoquinone + 4 hn <=> Oxygen + 2 Plastoquinol (R09503, EC 1.10.3.9). Catalysed by photosystem II P680 reaction center D2 protein: psbD (ACQY1Y_17865), psbD (ACQY1Y_21905).
Reduced plastocyanin + Oxidized ferredoxin => Oxidized plastocyanin + Reduced ferredoxin. Reduced plastocyanin + Oxidized ferredoxin + hn <=> Oxidized plastocyanin + Reduced ferredoxin (R09542, EC 1.97.1.12). Catalysed by photosystem I P700 chlorophyll a apoprotein A2: psaB (ACQY1Y_12205); photosystem I iron-sulfur center: psaC (ACQY1Y_07280).
2-Oxoadipate <=> Glutaryl-CoA. 2-Oxoadipate + CoA + NAD+ <=> Glutaryl-CoA + CO2 + NADH + H+ (R01933, EC 1.2.1.-). Catalysed by dihydrolipoyl dehydrogenase: lpdA.
Malonyl-[acyl-carrier protein] + Hexadecanoyl-[acp] <=> 3-Oxostearoyl-[acp]. Hexadecanoyl-[acp] + Malonyl-[acyl-carrier protein] <=> 3-Oxostearoyl-[acp] + Acyl-carrier protein + CO2 (R07762, EC 2.3.1.179). Catalysed by 3-oxoacyl-[acyl-carrier-protein] synthase II: fabF.
(2E)-Octadecenoyl-[acp] <=> Octadecanoyl-[acyl-carrier protein]. (2E)-Octadecenoyl-[acp] + NADH + H+ <=> Octadecanoyl-[acyl-carrier protein] + NAD+ (R07765, EC 1.3.1.9). Catalysed by enoyl-[acyl-carrier protein] reductase I: fabI.
Octanoic acid <=> [Lipoyl-carrier protein E2]-N6-octanoyl-L-lysine. ATP + Octanoic acid + Lipoyl-carrier protein E2 <=> [Lipoyl-carrier protein E2]-N6-octanoyl-L-lysine + AMP + Diphosphate (R12429, EC 6.3.1.20). Catalysed by lipoate---protein ligase: ACQY1Y_21900.
Retinol <=> Retinal. Retinol + NAD+ <=> Retinal + NADH + H+ (R02124, EC 1.1.1.1). Catalysed by S-(hydroxymethyl)glutathione dehydrogenase / alcohol dehydrogenase: ACQY1Y_02240.
Propanoyl-CoA <=> Propanoyl phosphate. Propanoyl-CoA + Orthophosphate <=> Propanoyl phosphate + CoA (R00921, EC 2.3.1.8). Catalysed by phosphate acetyltransferase: pta.
L-Glutamate <=> L-Glutamine. L-Glutamine + H2O <=> L-Glutamate + Ammonia (R00256, EC 3.5.1.2, 6.3.5.5). Catalysed by carbamoyl-phosphate synthase large subunit: carB; carbamoyl-phosphate synthase small subunit: carA; phosphoribosylformylglycinamidine synthase subunit PurQ / glutaminase: purQ.
L-Glutamate <=> D-Glutamate (R00260, EC 5.1.1.3). Catalysed by glutamate racemase: murI (ACQY1Y_12875).
L-Glutamate <=> (S)-1-Pyrroline-5-carboxylate. (S)-1-Pyrroline-5-carboxylate + NAD+ + 2 H2O <=> L-Glutamate + NADH + H+ (R00707, EC 1.2.1.88). Catalysed by RHH-type transcriptional regulator, proline utilization regulon repressor / proline dehydrogenase / delta 1-pyrroline-5-carboxylate dehydrogenase: pruA.
L-erythro-4-Hydroxyglutamate <=> L-1-Pyrroline-3-hydroxy-5-carboxylate. L-1-Pyrroline-3-hydroxy-5-carboxylate + NAD+ + 2 H2O <=> L-erythro-4-Hydroxyglutamate + NADH + H+ (R04444, EC 1.2.1.88). Catalysed by RHH-type transcriptional regulator, proline utilization regulon repressor / proline dehydrogenase / delta 1-pyrroline-5-carboxylate dehydrogenase: pruA.
L-erythro-4-Hydroxyglutamate <=> L-1-Pyrroline-3-hydroxy-5-carboxylate. L-1-Pyrroline-3-hydroxy-5-carboxylate + NADP+ + 2 H2O <=> L-erythro-4-Hydroxyglutamate + NADPH + H+ (R04445, EC 1.2.1.88). Catalysed by RHH-type transcriptional regulator, proline utilization regulon repressor / proline dehydrogenase / delta 1-pyrroline-5-carboxylate dehydrogenase: pruA.
